Cardiolipin Biosynthesis CL(18:2(9Z,12Z)/20:3(11Z,14Z,17Z)/22:5(4Z,7Z,10Z,13Z,16Z)/20:3(11Z,14Z,17Z)) (PW338193)

Organism: Mus musculus
Category: Metabolic
Propagated by homology from PW249948

Description:
Cardiolipin (CL) is an important component of the inner mitochondrial membrane where it constitutes about 20% of the total lipid composition. It is essential for the optimal function of numerous enzymes that are involved in mitochondrial energy metabolism (Wikipedia). Cardiolipin biosynthesis occurs mainly in the mitochondria, but there also exists an alternative synthesis route for CDP-diacylglycerol that takes place in the endoplasmic reticulum. This second route may supplement this pathway. All membrane-localized enzymes are coloured dark green in the image. First, dihydroxyacetone phosphate (or glycerone phosphate) from glycolysis is used by the cytosolic enzyme glycerol-3-phosphate dehydrogenase [NAD(+)] to synthesize sn-glycerol 3-phosphate. Second, the mitochondrial outer membrane enzyme glycerol-3-phosphate acyltransferase esterifies an acyl-group to the sn-1 position of sn-glycerol 3-phosphate to form 1-acyl-sn-glycerol 3-phosphate (lysophosphatidic acid or LPA). Third, the enzyme 1-acyl-sn-glycerol-3-phosphate acyltransferase converts LPA into phosphatidic acid (PA or 1,2-diacyl-sn-glycerol 3-phosphate) by esterifying an acyl-group to the sn-2 position of the glycerol backbone. PA is then transferred to the inner mitochondrial membrane to continue cardiolipin synthesis. Fourth, magnesium-dependent phosphatidate cytidylyltransferase catalyzes the conversion of PA into CDP-diacylglycerol. Fifth, CDP-diacylglycerol--glycerol-3-phosphate 3-phosphatidyltransferase synthesizes phosphatidylglycerophosphate (PGP). Sixth, phosphatidylglycerophosphatase and protein-tyrosine phosphatase dephosphorylates PGP to form phosphatidylglycerol (PG). Last, cardiolipin synthase catalyzes the synthesis of cardiolipin by transferring a phosphatidyl group from a second CDP-diacylglycerol to PG. It requires a divalent metal cation cofactor.

Reactions among these elements:
1. Dihydroxyacetone phosphate + NADH => Glycerol 3-phosphate + NAD; catalysed by Glycerol-3-phosphate dehydrogenase [NAD(+)], cytoplasmic (Gpd1)
2. Linoleoyl-CoA + Glycerol 3-phosphate => Coenzyme A + LysoPA(18:2(9Z,12Z)/0:0); catalysed by Glycerol-3-phosphate acyltransferase (Gpam), glycerol-3-phosphate acyltransferase

Proteins:
Glycerol-3-phosphate dehydrogenase [NAD(+)], cytoplasmic (Gpd1, P13707); Glycerol-3-phosphate dehydrogenase [NAD(+)], cytoplasmic (Gpd1, Q5DTS5); 1-Acyl-sn-glycerol-3-phosphate acyltransferase epsilon (Agpat5, Q9D1E8); 1-acyl-sn-glycerol-3-phosphate acyltransferase epsilon (Agpat5, Q8CGN6); Phosphatidate cytidylyltransferase 2 (Cds2, Q99L43); Phosphatidate cytidylyltransferase 2 (Cds2, Q6NSU1); CDP-diacylglycerol--glycerol-3-phosphate 3-phosphatidyltransferase, mitochondrial (Pgs1, Q8BHF7); CDP-diacylglycerol--glycerol-3-phosphate 3-phosphatidyltransferase, mitochondrial (Pgs1, Q8R4R7); Phosphatidylglycerophosphatase and protein-tyrosine phosphatase 1 (Ptpmt1, Q66GT5); Phosphatidylglycerophosphatase and protein-tyrosine phosphatase 1 (Ptpmt1, Q9D622); Glycerol-3-phosphate acyltransferase; Cardiolipin synthase

Genes in the diagram:
Gpam, Crls1

Metabolites:
Coenzyme A; Cytidine monophosphate; Cytidine triphosphate; Dihydroxyacetone phosphate; Eicosatrienoyl-CoA; Glycerol 3-phosphate; Hydrogen Ion; Linoleoyl-CoA; LysoPA(18:2(9Z,12Z)/0:0); NAD; NADH; PG(16:0/16:0); Phosphate; Pyrophosphate; Water